One subsystem of Coproplasma_stercoravium_corn_gapFilled_adapted (ParkinsonLab/Chicken_microbiome), a genome-scale metabolic model of an organism or community that the file does not name: 3 reactions and 25 genes.

1. ATP phosphohydrolase (protein-secreting), EC 7.6.2.2, 3.6.3.44
   H2O + ATP -> H+ + ADP + Phosphate  (cytosol)
   Genes: (k141_1147_1015_2118 or k141_889_1908_817) and (k141_1204_3218_1428 or k141_1321_3909_2116 or k141_146_3371_2556 or k141_1718_1282_2619 or k141_291_161_1882 or k141_311_5166_6764 or k141_311_3356_4900 or k141_317_3076_1382 or k141_317_1313_3 or k141_489_3047_4441 or k141_689_5904_4264 or k141_766_1808_3403 or k141_766_3424_5187 or k141_998_147_1937 or k141_998_2049_3569) and (k141_1321_1988_129 or k141_1544_1890_3296) and k141_1544_3440_5080 and (k141_227_1432_47 or k141_862_1750_287) and k141_740_1189_2568 and k141_740_288_1175
   KEGG R00086; MetaNetX MNXR96131

2. UTP:ammonia ligase(ADP-forming), EC 6.3.4.2
   ATP + NH3 + UTP -> 2 H+ + ADP + Phosphate + CTP  (cytosol)
   Genes: k141_1523_659_2251
   KEGG R00571; MetaNetX MNXR96944

3. UTP:L-glutamine amido-ligase (ADP-forming), EC 6.3.4.2
   H2O + ATP + UTP + L-Glutamine -> 2 H+ + ADP + Phosphate + L-Glutamate + CTP  (cytosol)
   Genes: k141_1523_659_2251
   KEGG R00573; MetaNetX MNXR96945

Genes: k141_1147_1015_2118, k141_889_1908_817, k141_1204_3218_1428, k141_1321_3909_2116, k141_146_3371_2556, k141_1718_1282_2619, k141_291_161_1882, k141_311_5166_6764, k141_311_3356_4900, k141_317_3076_1382, k141_317_1313_3, k141_489_3047_4441, k141_689_5904_4264, k141_766_1808_3403, k141_766_3424_5187, k141_998_147_1937, k141_998_2049_3569, k141_1321_1988_129, k141_1544_1890_3296, k141_1544_3440_5080, k141_227_1432_47, k141_862_1750_287, k141_740_1189_2568, k141_740_288_1175, k141_1523_659_2251

Subsystem: UTP and CTP dephosphorylation I